One subsystem of Carnobacterium_maltaromaticum_S44_bc39_testmultiplegenomes (TheMEMOLab/SalmonMicrobialGenomeAtlas_SMGA), a genome-scale metabolic model of Carnobacterium maltaromaticum: 5 reactions and 7 genes.
The model file names no subsystems; reactions are grouped by the subsystem or pathway that their identifiers have in BiGG, VMH, KEGG or MetaCyc, so a group may be only a fragment of its pathway.

1. S Malate NADP plus oxidoreductaseoxaloacetate decarboxylating, EC 1.1.1.40
   NADP+ + L-Malate => Pyruvate + CO2 + NADPH  (cytosol)
   Genes: Carnobacterium_maltaromaticum_S44_bc39__testmultiplegenomes.RAST.CDS.40

2. Acetyl CoA formate C acetyltransferase, EC 2.3.1.54
   Pyruvate + CoA => Acetyl-CoA + Formate  (cytosol)
   Genes: Carnobacterium_maltaromaticum_S44_bc39__testmultiplegenomes.RAST.CDS.1901 or Carnobacterium_maltaromaticum_S44_bc39__testmultiplegenomes.RAST.CDS.1902

3. Lactate NAD plus oxidoreductase, EC 1.1.1.28
   NAD+ + D-Lactate <=> H+ + Pyruvate + NADH  (cytosol)
   Genes: Carnobacterium_maltaromaticum_S44_bc39__testmultiplegenomes.RAST.CDS.71 or Carnobacterium_maltaromaticum_S44_bc39__testmultiplegenomes.RAST.CDS.70

4. Acetyl phosphate phosphohydrolase, EC 3.6.1.7
   H2O + Acetyl phosphate => Phosphate + H+ + Acetate  (cytosol)
   Genes: Carnobacterium_maltaromaticum_S44_bc39__testmultiplegenomes.RAST.CDS.2491

5. S Lactoylglutathione methylglyoxal lyase isomerizing, EC 4.4.1.5
   lgt_S <=> Reduced glutathione + Methylglyoxal  (cytosol)
   Genes: Carnobacterium_maltaromaticum_S44_bc39__testmultiplegenomes.RAST.CDS.2955

Genes: Carnobacterium_maltaromaticum_S44_bc39__testmultiplegenomes.RAST.CDS.1901, Carnobacterium_maltaromaticum_S44_bc39__testmultiplegenomes.RAST.CDS.1902, Carnobacterium_maltaromaticum_S44_bc39__testmultiplegenomes.RAST.CDS.40, Carnobacterium_maltaromaticum_S44_bc39__testmultiplegenomes.RAST.CDS.2491, Carnobacterium_maltaromaticum_S44_bc39__testmultiplegenomes.RAST.CDS.71, Carnobacterium_maltaromaticum_S44_bc39__testmultiplegenomes.RAST.CDS.70, Carnobacterium_maltaromaticum_S44_bc39__testmultiplegenomes.RAST.CDS.2955

Subsystem: Pyruvate metabolism